Pathway: Benzoate degradation - Enterobacter cloacae subsp. cloacae ATCC 13047
KEGG pathway enc00362
Organism: Enterobacter cloacae subsp. cloacae ATCC 13047 (Prokaryotes > Bacteria > Enterobacteria > Enterobacter)
Derived from the reference map by orthology, which does not show that the pathway is active here.
Class: Metabolism > Xenobiotics biodegradation and metabolism

[Reactions]
* Cyclohexane-1-carboxylate => trans-4-Hydroxycyclohexanecarboxylate. Cyclohexane-1-carboxylate + 2 Reduced ferredoxin + Oxygen + 2 H+ <=> trans-4-Hydroxycyclohexanecarboxylate + 2 Oxidized ferredoxin + H2O (R13327, EC 1.14.15.40). Catalysed by 3-phenylpropionate/trans-cinnamate dioxygenase ferredoxin reductase component: ECL_04260; ferredoxin, 2Fe-2S: ECL_03874.
* 2-Hydroxymuconate <=> gamma-Oxalocrotonate (R03966, EC 5.3.2.6). Catalysed by 4-oxalocrotonate tautomerase: ECL_01880.
* 3-Oxoadipyl-CoA => Succinyl-CoA + Acetyl-CoA. Succinyl-CoA + Acetyl-CoA <=> CoA + 3-Oxoadipyl-CoA (R00829, EC 2.3.1.16). Catalysed by acetyl-CoA acyltransferase: ECL_03683, ECL_04952.
* 3-Hydroxypimeloyl-CoA => 3-Oxopimeloyl-CoA. 3-Hydroxypimeloyl-CoA + NAD+ <=> 3-Oxopimeloyl-CoA + NADH + H+ (R05305, EC 1.1.1.35). Catalysed by 3-hydroxyacyl-CoA dehydrogenase / enoyl-CoA hydratase / 3-hydroxybutyryl-CoA epimerase: ECL_03682; 3-hydroxyacyl-CoA dehydrogenase / enoyl-CoA hydratase / 3-hydroxybutyryl-CoA epimerase / enoyl-CoA isomerase: ECL_04951.
* 3-Oxopimeloyl-CoA => Glutaryl-CoA. 3-Oxopimeloyl-CoA + CoA <=> Glutaryl-CoA + Acetyl-CoA (R05586, EC 2.3.1.16). Catalysed by acetyl-CoA acyltransferase: ECL_03683, ECL_04952.
* Crotonoyl-CoA => (S)-3-Hydroxybutanoyl-CoA. (S)-3-Hydroxybutanoyl-CoA <=> Crotonoyl-CoA + H2O (R03026, EC 4.2.1.17). Catalysed by enoyl-CoA hydratase: ECL_02148; 3-hydroxyacyl-CoA dehydrogenase / enoyl-CoA hydratase / 3-hydroxybutyryl-CoA epimerase: ECL_03682; 3-hydroxyacyl-CoA dehydrogenase / enoyl-CoA hydratase / 3-hydroxybutyryl-CoA epimerase / enoyl-CoA isomerase: ECL_04951.
* (S)-3-Hydroxybutanoyl-CoA => Acetoacetyl-CoA. (S)-3-Hydroxybutanoyl-CoA + NADP+ <=> Acetoacetyl-CoA + NADPH + H+ (R01976, EC 1.1.1.157). Catalysed by 3-hydroxybutyryl-CoA dehydrogenase: ECL_02146.
* Acetoacetyl-CoA => Acetyl-CoA. 2 Acetyl-CoA <=> CoA + Acetoacetyl-CoA (R00238, EC 2.3.1.16, 2.3.1.9). Catalysed by acetyl-CoA C-acetyltransferase: ECL_02404, ECL_04179; acetyl-CoA acyltransferase: ECL_03683, ECL_04952.
